One subsystem of Model Exported from COBRA Toolbox (emilpaulitz/PCM), a genome-scale metabolic model of an organism or community that the file does not name: 3 reactions and 4 genes.

reaction | equation | compartment | EC | gene rule | PMID
Carbamoyl-phosphate:L-ornithine carbamoyltransferase | L-Ornithine + Carbamoyl phosphate <=> Orthophosphate + L-Citrulline | chloroplast | 2.1.3.3 | ATShahdara_1G67520 | -
CBP synthase | H2O, water + 2 Adenosine 5-triphosphate + Glutamine + Bicarbonate => 2 Adenosine 5-diphosphate + Orthophosphate + Glutamate + 2 H+, proton + Carbamoyl phosphate | chloroplast | 6.3.5.5 | ATShahdara_1G36660 and ATShahdara_3G36900 | -
Gln synthetase | Adenosine 5-triphosphate + Ammonia + Glutamate => Adenosine 5-diphosphate + Orthophosphate + Glutamine + H+, proton | chloroplast | 6.3.1.2 | ATShahdara_5G35900 | -

Subsystem: MetaCyc:ornithine-citrulline shuttle